PHOSPHATIDYLINOSITOL PHOSPHATE METABOLISM in Homo sapiens
Subsystem of Block_7_Print_Model (tkn-tub/bioelectrodynamics), a genome-scale metabolic model of Homo sapiens. It holds 7 reactions and 6 genes.
The model file names no subsystems; reactions are grouped by the subsystem or pathway that their identifiers have in BiGG, VMH, KEGG or MetaCyc, so a group may be only a fragment of its pathway.

1. Phosphatidylinositol-3,4-Bisphosphate 4-Phosphatase, EC 3.1.3.66
   H2O + Phosphatidylinositol 4,5-Bisphosphate => 1-Phosphatidyl-1D-Myo-Inositol 5-Phosphate + Orthophosphate  (nucleus)

2. Phosphatidylinositol-3,4,5-Trisphosphate 3-Phosphatase, EC 3.1.3.67
   H2O + 1-Phosphatidyl-1D-Myo-Inositol 5-Phosphate => 1-Phosphatidyl-1D-Myo-Inositol + Orthophosphate  (nucleus)

3. Phosphatidylinositol 3-Kinase, EC 2.7.1.137
   ATP + 1-Phosphatidyl-1D-Myo-Inositol 5-Phosphate => ADP + H+ + 1-Phosphatidyl-1D-Myo-Inositol 3,5-Bisphosphate  (nucleus)
   Genes: PIK3C2A or PIK3C2B or PIK3C2G

4. 1-Phosphatidylinositol-4-Phosphate 5-Kinase, EC 2.7.1.68
   ATP + 1-Phosphatidyl-1D-Myo-Inositol 3-Phosphate => ADP + H+ + 1-Phosphatidyl-1D-Myo-Inositol 3,5-Bisphosphate  (nucleus)

5. RE3270C
   H2O + 1-Phosphatidyl-1D-Myo-Inositol 3-Phosphate => 1-Phosphatidyl-1D-Myo-Inositol + Orthophosphate  (cytoplasm)

6. Phosphatidylinositol-3,4-Bisphosphate 4-Phosphatase, EC 3.1.3.66
   H2O + Phosphatidylinositol 4,5-Bisphosphate => 1-Phosphatidyl-1D-Myo-Inositol 5-Phosphate + Orthophosphate  (mitochondrion)
   Genes: OXSM

7. 1-Phosphatidylinositol 4-Kinase, EC 2.7.1.67
   1-Phosphatidyl-1D-Myo-Inositol 5-Phosphate + ATP => ADP + H+ + Phosphatidylinositol 4,5-Bisphosphate  (mitochondrion)
   Genes: PI4KA or PI4KB